EMBL GEMs Mycobacterium icosiumassiliensis 8WA6: Arginine and proline metabolism
Organism: Mycobacterium icosiumassiliensis 8WA6
24 reactions and 22 genes.
The model file names no subsystems; reactions are grouped by the subsystem or pathway that their identifiers have in BiGG, VMH, KEGG or MetaCyc, so a group may be only a fragment of its pathway.

- N2-Acetyl-L-ornithine + H2O → Acetate + Ornithine in the cytosol. Acetylornithine deacetylase (EC 3.5.1.16), encoded by WP_096867543.1.
- Carbamoyl phosphate + Ornithine ⇌ L-Citrulline + H+ + Phosphate in the cytosol. Ornithine carbamoyltransferase (EC 2.1.3.3), encoded by WP_067973689.1.
- L-Aspartate + ATP + L-Citrulline → AMP + N(omega)-(L-Arginino)succinate + H+ + Diphosphate in the cytosol. Argininosuccinate synthase (EC 6.3.4.5), encoded by WP_067973694.1.
- N(omega)-(L-Arginino)succinate ⇌ L-Arginine + Fumarate in the cytosol. Argininosuccinate lyase (EC 4.3.2.1), encoded by WP_067973696.1.
- L-Arginine + H+ → Agmatine + CO2 in the cytosol. Arginine decarboxylase (EC 4.1.1.19), encoded by WP_078058653.1.
- Agmatine + H2O → Putrescine + Urea in the cytosol. Agmatinase (EC 3.5.3.11), no gene assigned.
- 2-Oxoglutarate + Putrescine → 4-Aminobutanal + L-Glutamate in the cytosol. Putrescine Transaminase (EC 2.6.1.82), no gene assigned.
- 4-Aminobutanal + H2O + NAD+ → 4-Aminobutanoate + 2 H+ + NADH in the cytosol. Aminobutyraldehyde dehydrogenase (EC 1.2.1.3), encoded by WP_067970848.1.
- 4-Aminobutanoate + 2-Oxoglutarate → L-Glutamate + Succinic semialdehyde in the cytosol. 4-aminobutyrate transaminase (EC 2.6.1.19), encoded by WP_067972732.1.
- Acetyl-CoA + L-Glutamate → N-Acetyl-L-glutamate + CoA + H+ in the cytosol. N-acetylglutamate synthase (EC 2.3.1.1), encoded by WP_067972210.1 or WP_067973682.1.
- N-Acetyl-L-glutamate + ATP → N-Acetyl-L-glutamyl 5-phosphate + ADP in the cytosol. Acetylglutamate kinase (EC 2.7.2.8), encoded by WP_067973684.1.
- N-Acetyl-L-glutamate 5-semialdehyde + NADP+ + Phosphate ⇌ N-Acetyl-L-glutamyl 5-phosphate + H+ + NADPH in the cytosol. N-acetyl-g-glutamyl-phosphate reductase (EC 1.2.1.38), encoded by WP_067973679.1.
- N2-Acetyl-L-ornithine + 2-Oxoglutarate ⇌ N-Acetyl-L-glutamate 5-semialdehyde + L-Glutamate in the cytosol. Acetylornithine transaminase (EC 2.6.1.11), encoded by WP_067973687.1.
- N-Acetyl-L-glutamate 5-semialdehyde + H2O → Acetate + L-Glutamate 5-semialdehyde in the cytosol. N-acetylornithine deacetylase, encoded by WP_096867543.1.
- L-Glutamate 5-semialdehyde → 1-Pyrroline-5-carboxylate + H+ + H2O in the cytosol. L-glutamate 5-semialdehyde dehydratase (spontaneous), spontaneous (no gene).
- 1-Pyrroline-5-carboxylate + 2 H2O + NAD+ → L-Glutamate + H+ + NADH in the cytosol. 1-pyrroline-5-carboxylate dehydrogenase (EC 1.5.1.12), encoded by WP_067975497.1.
- ATP + L-Glutamate → ADP + L-Glutamate 5-phosphate in the cytosol. Glutamate 5-kinase (EC 2.7.2.11), encoded by WP_067974596.1.
- L-Glutamate 5-phosphate + H+ + NADPH → L-Glutamate 5-semialdehyde + NADP+ + Phosphate in the cytosol. Glutamate-5-semialdehyde dehydrogenase (EC 1.2.1.41), encoded by WP_067974571.1.
- L-Glutamate 5-phosphate + H+ + NADH → L-Glutamate 5-semialdehyde + NAD+ + Phosphate in the cytosol. Glutamate 5 semialdehyde dehydrogenase (EC 1.2.1.41), encoded by WP_067974571.1.
- 1-Pyrroline-5-carboxylate + 2 H+ + NADPH → NADP+ + L-Proline in the cytosol. Pyrroline-5-carboxylate reductase (EC 1.5.1.2), encoded by WP_067969065.1.
- 1-Pyrroline-5-carboxylate + 2 H+ + NADH → NAD+ + L-Proline in the cytosol. Pyrroline-5-carboxylate reductase(nadh) (EC 1.5.99.8), encoded by WP_067969065.1.
- H2O + NAD+ + Succinic semialdehyde → 2 H+ + NADH + Succinate in the cytosol. Succinate-semialdehyde dehydrogenase (NAD) (EC 1.2.1.24), encoded by WP_067968716.1 and WP_067976218.1.
- H2O + NADP+ + Succinic semialdehyde → 2 H+ + NADPH + Succinate in the cytosol. Succinate-semialdehyde dehydrogenase (NADP) (EC 1.2.1.79), encoded by WP_067968716.1 or WP_067969711.1 or WP_067971035.1 or WP_067976218.1 or (WP_067968716.1 and WP_067976218.1).
- 2 ATP + L-Glutamine + H2O + Bicarbonate → 2 ADP + Carbamoyl phosphate + L-Glutamate + 2 H+ + Phosphate in the cytosol. Carbamoyl-phosphate synthase (glutamine-hydrolysing) (EC 6.3.5.5), encoded by WP_067972938.1 or WP_067973190.1.

Genes: WP_067972732.1, WP_067970848.1, WP_067973684.1, WP_067972210.1, WP_067973682.1, WP_096867543.1, WP_067973687.1, WP_067973679.1, WP_078058653.1, WP_067973696.1, WP_067973694.1, WP_067972938.1, WP_067973190.1, WP_067974571.1, WP_067974596.1, WP_067973689.1, WP_067975497.1, WP_067969065.1, WP_067968716.1, WP_067976218.1, WP_067969711.1, WP_067971035.1